One subsystem of bin_6.draft (msysbio/microbetag), a genome-scale metabolic model of an organism or community that the file does not name: 8 reactions and 10 genes.
The model file names no subsystems; reactions are grouped by the subsystem or pathway that their identifiers have in BiGG, VMH, KEGG or MetaCyc, so a group may be only a fragment of its pathway.

- NADP + 5-Methyltetrahydrofolate ⇌ NADPH + H+ + 5-10-Methylenetetrahydrofolate in the cytosol. 5-methyltetrahydrofolate:NADP+ oxidoreductase (EC 1.5.1.20), encoded by bin_6.peg.954.
- NADP + 5-10-Methylenetetrahydrofolate ⇌ NADPH + 5-10-Methenyltetrahydrofolate in the cytosol. 5,10-methylenetetrahydrofolate:NADP+ oxidoreductase (EC 1.5.1.5), encoded by bin_6.peg.95.
- H2O + 5-10-Methenyltetrahydrofolate ⇌ H+ + 10-Formyltetrahydrofolate in the cytosol. 5,10-Methenyltetrahydrofolate 5-hydrolase(decyclizing) (EC 3.5.4.9), encoded by bin_6.peg.95.
- 2 H+ + Tetrahydrofolate + N-Formyl-GAR ⇌ H2O + 5-10-Methenyltetrahydrofolate + GAR in the cytosol. rxn03005 (EC 2.1.2.2), encoded by bin_6.peg.149.
- H2O + 5-10-Methenyltetrahydrofolate ⇌ H+ + 5-Formyltetrahydrofolate in the cytosol. S-Aminomethyldihydrolipoylprotein:(6S)-tetrahydrofolate aminomethyltransferase (ammonia-forming) (EC 2.1.2.10), encoded by bin_6.peg.3780.
- ATP + 5-Formyltetrahydrofolate → ADP + Phosphate + 5-10-Methenyltetrahydrofolate in the cytosol. 5-Formyltetrahydrofolate cyclo-ligase (ADP-forming) (EC 6.3.3.2), encoded by bin_6.peg.1836.
- NADP + Tetrahydrofolate ⇌ NADPH + H+ + Dihydrofolate in the cytosol. 5,6,7,8-Tetrahydrofolate:NADP+ oxidoreductase (EC 1.5.1.3), encoded by bin_6.peg.2386 or bin_6.peg.1417 or bin_6.peg.1143 or bin_6.peg.907 or bin_6.peg.1172.
- NADP + Dihydrofolate ⇌ NADPH + H+ + Folate in the cytosol. Dihydrofolate:NADP+ oxidoreductase (EC 1.5.1.3), encoded by bin_6.peg.2386 or bin_6.peg.1417 or bin_6.peg.1143 or bin_6.peg.907 or bin_6.peg.1172.

Genes: bin_6.peg.954, bin_6.peg.95, bin_6.peg.1836, bin_6.peg.149, bin_6.peg.3780, bin_6.peg.2386, bin_6.peg.1417, bin_6.peg.1143, bin_6.peg.907, bin_6.peg.1172

Subsystem: One carbon pool by folate